progesterone biosynthesis in an organism or community that the file does not name
Subsystem of Fischerella-sp-NIES-3754 (paromita98/RECONSTRUCTION-OF-GENOME-SCALE-METABOLIC-MODEL), a genome-scale metabolic model of an organism or community that the file does not name. It holds 19 reactions.

reaction | equation | compartment | EC | gene rule | PMID
3beta-Hydroxyandrost-5-en-17-one:NAD+ 3-oxidoreductase/delta5-delta-4 isomerase | NAD + DHA <-> H+ + NADH + Androstenedione | cytosol | 1.1.1.145 | - | -
3beta-Hydroxyandrost-5-en-17-one:NADP+ 3-oxidoreductase | NADP + DHA <-> H+ + NADPH + Androstenedione | cytosol | 1.1.1.145 | - | -
Pregnenolone:NAD+ 3-oxidoreductase | NAD + Pregnenolone <-> H+ + NADH + Progesterone | cytosol | 1.1.1.145 | - | -
Pregnenolone:NADP+ 3-oxidoreductase | NADP + Pregnenolone <-> H+ + NADPH + Progesterone | cytosol | 1.1.1.145 | - | -
Testosterone delta5-delat4-isomerase | H+ + NADH + Testosterone <-> NAD + Androstenediol | cytosol | 1.1.1.145 | - | -
Testosterone delta5-delat4-isomerase | H+ + NADPH + Testosterone <-> NADP + Androstenediol | cytosol | 1.1.1.145 | - | -
Cortisol delta5-delat4-isomerase | H+ + NADH + Cortisol <-> NAD + 11beta,17alpha,21-Trihydroxypregnenolone | cytosol | 1.1.1.145 | - | -
Cortisol delta5-delat4-isomerase | H+ + NADPH + Cortisol <-> NADP + 11beta,17alpha,21-Trihydroxypregnenolone | cytosol | 1.1.1.145 | - | -
3beta-Hydroxy-delta5-steroid:NAD+ 3-oxidoreductase | NAD + 3beta-Hydroxy-delta5-steroid <-> H+ + NADH + 3-Oxo-delta5-steroid | cytosol | 1.1.1.145 | - | -
3-Oxo-delta5-steroid delta5-delat4-isomerase | 3-Oxo-delta5-steroid <-> 3-Oxo-delta4-steroid | cytosol | 5.3.3.1 | - | -
17alpha-Hydroxypregnenolone:NAD+ 3-oxidoreductase | NAD + 17alpha-Hydroxypregnenolone <-> H+ + NADH + 17alpha-Hydroxyprogesterone | cytosol | 1.1.1.145 | - | -
17alpha-Hydroxypregnenolone:NADP+ 3-oxidoreductase | NADP + 17alpha-Hydroxypregnenolone <-> H+ + NADPH + 17alpha-Hydroxyprogesterone | cytosol | 1.1.1.145 | - | -
21-Hydroxypregnenolone:NAD+ 3-oxidoreductase | NAD + 21-Hydroxypregnenolone <-> H+ + NADH + DOC | cytosol | 1.1.1.145 | - | -
21-Hydroxypregnenolone:NADP+ 3-oxidoreductase | NADP + 21-Hydroxypregnenolone <-> H+ + NADPH + DOC | cytosol | 1.1.1.145 | - | -
16alpha-Hydroxyandrost-4-ene-3,17-dione delta5-delat4-isomerase | H+ + NADH + 4-Androsten-16alpha-ol-3,17-dione <-> NAD + 16alpha-Hydroxydehydroepiandrosterone | cytosol | 1.1.1.145 | - | -
16alpha-Hydroxyandrost-4-ene-3,17-dione delta5-delat4-isomerase | H+ + NADPH + 4-Androsten-16alpha-ol-3,17-dione <-> NADP + 16alpha-Hydroxydehydroepiandrosterone | cytosol | 1.1.1.145 | - | -
11-Deoxycortisol delta5-delat4-isomerase | H+ + NADH + Cortodoxone <-> NAD + 17alpha,21-Dihydroxypregnenolone | cytosol | 1.1.1.145 | - | -
11-Deoxycortisol delta5-delat4-isomerase | H+ + NADPH + Cortodoxone <-> NADP + 17alpha,21-Dihydroxypregnenolone | cytosol | 1.1.1.145 | - | -
Delta5-3-ketosteroid isomerase | Campesterol <-> Campest-4-en-3beta-ol | cytosol | 5.3.3.1 | - | -